D-Glutamine and D-glutamate metabolism in Rhizobium gallicum bv. gallicum R602sp
Subsystem of KBase model GCF_000816845.1, a genome-scale metabolic model of Rhizobium gallicum bv. gallicum R602sp. It holds 3 reactions and 4 genes.
The model file names no subsystems; reactions are grouped by the subsystem or pathway that their identifiers have in BiGG, VMH, KEGG or MetaCyc, so a group may be only a fragment of its pathway.

- ATP + L-Alanine + UDP-MurNAc -> ADP + Phosphate + H+ + UDP-N-acetylmuramoyl-L-alanine in the cytosol. UDP-N-acetylmuramate:L-alanine ligase (ADP-forming) (EC 6.3.2.8), encoded by RGR602_RS12335.
- ATP + D-Glutamate + UDP-N-acetylmuramoyl-L-alanine -> ADP + Phosphate + H+ + UDP-N-acetylmuramoyl-L-alanyl-D-glutamate in the cytosol. UDP-N-acetylmuramoyl-L-alanine:D-glutamate ligase(ADP-forming) (EC 6.3.2.9), encoded by RGR602_RS12350.
- L-Glutamate <-> D-Glutamate in the cytosol. glutamate racemase (EC 5.1.1.3), encoded by RGR602_RS03315 and RGR602_RS10385.